Valine, leucine, and isoleucine metabolism in Escherichia coli KTE62
Subsystem of AGORA2 Escherichia coli KTE62, a genome-scale metabolic model of Escherichia coli KTE62, version 2.01. It holds 32 reactions and 39 genes.

- 2 isobutyryl-CoA(4-) + O2 => 2 2-Methylprop-2-enoyl-CoA + 2 H2O in the cytosol. acyl-CoA dehydrogenase (Isobutiryl-CoA) (EC 1.3.8.1), encoded by A1SW_RS19800.
- L-leucine <=> (3R)-beta-Leucine in the cytosol. (2S)-alpha-Leucine 2,3-aminomutase, encoded by A1SW_RS09450 or WP_001298341.1.
- (R)-2,3-Dihydroxy-3-methylbutanoate => 3-methyl-2-oxobutanoate + H2O in the cytosol. dihydroxy-acid dehydratase (2,3-dihydroxy-3-methylbutanoate) (EC 4.2.1.9), encoded by 1182669.3.4931.peg.
- 3-Carboxy-3-hydroxy-4-methylpentanoate + CoA + H+ <=> 3-methyl-2-oxobutanoate + Acetyl-CoA + H2O in the cytosol. 3-methyl-2-oxobutanoate synthase (EC 2.3.3.13, 4.1.3.12), encoded by 1182669.3.700.peg.
- 2-Oxoglutarate + L-valine <=> 3-methyl-2-oxobutanoate + L-glutamate in the cytosol. Valine Transaminase (EC 2.6.1.42, 2.6.1.6), encoded by 1182669.3.4930_18.peg.
- Pyruvate + L-valine <=> 3-methyl-2-oxobutanoate + L-alanine in the cytosol. Valine-pyruvate aminotransferase, reversible (EC 2.6.1.66), encoded by 1182669.3.4740.peg.
- 2-Oxoglutarate + L-isoleucine <=> 3-methyl-2-oxopentanoate + L-glutamate in the cytosol. Isoleucine Transaminase (EC 2.6.1.42), encoded by 1182669.3.4930_18.peg.
- 3-methyl-2-oxopentanoate + CoA + NAD+ => 2-methylbutanoyl-CoA(4-) + CO2 + NADH in the cytosol. 2-oxoisovalerate dehydrogenase (acylating; 3-methyl-2-oxopentanoate) (EC 1.2.1.25), no gene assigned.
- 2 2-methylbutanoyl-CoA(4-) + O2 => 2 2-methylcrotonoyl-CoA(4-) + 2 H2O in the cytosol. (S)-2-methylbutanoyl-CoA:oxygen 2,3-oxidoreductase (EC 1.3.8.1), encoded by A1SW_RS19800.
- 2-Oxoglutarate + L-leucine <=> 4-methyl-2-oxopentanoate + L-glutamate in the cytosol. Leucine Transaminase (EC 2.6.1.42, 2.6.1.6, 2.6.1.67), encoded by 1182669.3.4930_18.peg.
- 4-methyl-2-oxopentanoate + CoA + NAD+ <=> CO2 + Isovaleryl-CoA + NADH in the cytosol. 2-oxoisovalerate dehydrogenase (acylating; 4-methyl-2-oxopentaoate) (EC 1.2.1.25), no gene assigned.
- 3-hydroxy-2-methylpropanoate + NAD+ => 2-methyl-3-oxopropanoate + H+ + NADH in the cytosol. 3 hydroxyisobutyrate dehydrogenase (EC 1.1.1.31), encoded by A1SW_RS00225 or A1SW_RS09100.
- D-erythro-3-Methylmalate + NAD+ => 2-Oxobutanoate + CO2 + NADH in the cytosol. (2R,3S)-3-methylmalate:NAD+ oxidoreductase, encoded by 1182669.3.699.peg.
- 2-Oxobutanoate + Hydroxy ethyl Thiamin diphosphate <=> (S)-2-Aceto-2-hydroxybutanoate + Thiamine diphosphate in the cytosol. (S)-2-Aceto-2-hydroxybutanoate pyruvate-lyase (carboxylating) (EC 2.2.1.6), encoded by 1182669.3.4845_7.peg or 1182669.3.4846_6.peg or 1182669.3.4928_6.peg or 1182669.3.4929_7.peg or 1182669.3.703_6.peg or 1182669.3.704_7.peg.
- (S)-2-Aceto-2-hydroxybutanoate <=> (R)-3-Hydroxy-3-methyl-2-oxopentanoate in the cytosol. (S)-2-Aceto-2-hydroxybutanoate isomerase (EC 1.1.1.86, 5.4.99.3), encoded by (WP_001296589.1 or A1SW_RS00670) or (WP_001296589.1 or A1SW_RS00670).
- (R)-2,3-Dihydroxy-3-methylpentanoate + NADP+ <=> (R)-3-Hydroxy-3-methyl-2-oxopentanoate + H+ + NADPH in the cytosol. (R)-2,3-Dihydroxy-3-methylpentanoate:NADP+ oxidoreductase (EC 1.1.1.86), encoded by (A1SW_RS00670 or WP_001296589.1) or (A1SW_RS00670 or WP_001296589.1).
- (S)-2-Aceto-2-hydroxybutanoate + H+ + NADPH <=> (R)-2,3-Dihydroxy-3-methylpentanoate + NADP+ in the cytosol. ketol-acid reductoisomerase (2-Acetolactate) (EC 1.1.1.86), encoded by 1182669.3.4934.peg.
- (R)-2,3-Dihydroxy-3-methylpentanoate => 3-methyl-2-oxopentanoate + H2O in the cytosol. Dihydroxy-acid dehydratase (2,3-dihydroxy-3-methylpentanoate) (EC 4.2.1.9), encoded by 1182669.3.4931.peg.
- H+ + Pyruvate + Thiamine diphosphate => CO2 + Hydroxy ethyl Thiamin diphosphate in the cytosol. pyruvatethiamin diphosphate acetaldehydetransferase (EC 2.2.1.6), encoded by ((A1SW_RS01110 or A1SW_RS0123990 or A1SW_RS20645 or A1SW_RS00695 or WP_001252744.1) and (A1SW_RS00700 or A1SW_RS01105 or A1SW_RS20650)) or A1SW_RS20460 or (WP_000168473.1 or WP_001387298.1 or WP_000751617.1).
- (S)-2-Acetolactate + Thiamine diphosphate <=> Hydroxy ethyl Thiamin diphosphate + Pyruvate in the cytosol. 2-Acetolactate pyruvate-lyase (carboxylating) (EC 2.2.1.6), encoded by 1182669.3.4845_7.peg or 1182669.3.4846_6.peg or 1182669.3.4928_6.peg or 1182669.3.4929_7.peg or 1182669.3.703_6.peg or 1182669.3.704_7.peg.
- H+ + 2 Pyruvate => (S)-2-Acetolactate + CO2 in the cytosol. acetolactate synthase (EC 2.2.1.6), encoded by WP_000168473.1 or WP_001387298.1 or WP_000751617.1.
- (S)-2-Acetolactate <=> 2-Oxo-3-hydroxyisovalerate in the cytosol. (S)-2-Acetolactate isomerase (EC 5.4.99.3, 1.1.1.86), encoded by 1182669.3.4934.peg.
- (R)-2,3-Dihydroxy-3-methylbutanoate + NADP+ <=> 2-Oxo-3-hydroxyisovalerate + H+ + NADPH in the cytosol. ketol-acid reductoisomerase (2,3-dihydroxy-3-methylbutanoate) (EC 1.1.1.86), encoded by 1182669.3.4934.peg.
- (R)-2,3-Dihydroxy-3-methylbutanoate + NADP+ <=> (S)-2-Acetolactate + H+ + NADPH in the cytosol. ketol-acid reductoisomerase (2,3-dihydroxy-3-methylbutanoate) (EC 1.1.1.86), encoded by 1182669.3.4934.peg.
- S-Acetyldihydrolipoamide + Thiamine diphosphate => Hydroxy ethyl Thiamin diphosphate + lipoamide in the cytosol. Lipoamide synthase (EC 1.2.4.1), encoded by A1SW_RS20460.
- 3-Carboxy-2-hydroxy-4-methylpentanoate + NAD+ <=> 3-Carboxy-4-methyl-2-oxopentanoate + H+ + NADH in the cytosol. 3-isopropylmalate dehydrogenase (EC 1.1.1.85), encoded by 1182669.3.699.peg.
- 3-Carboxy-4-methyl-2-oxopentanoate + H+ => 4-methyl-2-oxopentanoate + CO2 in the cytosol. 2-Oxo-4-methyl-3-carboxypentanoate decarboxylation (EC 1.1.1.85), no gene assigned.
- 3-Carboxy-2-hydroxy-4-methylpentanoate <=> 2-Isopropylmaleate + H2O in the cytosol. 3-isopropylmalate dehydratase (EC 4.2.1.33), encoded by 1182669.3.697_16.peg or 1182669.3.698_15.peg.
- 2-Isopropylmaleate + H2O <=> 3-Carboxy-3-hydroxy-4-methylpentanoate in the cytosol. 2-isopropylmalate hydratase (EC 4.2.1.33), encoded by 1182669.3.697_16.peg or 1182669.3.698_15.peg.
- 2-methylacetoacetyl-CoA(4-) + CoA => Acetyl-CoA + Propanoyl-CoA in the cytosol. 2-Methylacetyl-CoA thiolase (EC 2.3.1.16), encoded by A1SW_RS09095 or WP_000438747.1 or WP_000531977.1 or A1SW_RS00230.
- L-erythro-3-Methylmalyl-CoA <=> H2O + H+ + Mesaconyl-CoA in the cytosol. (2R,3S)-2-methylmalyl-CoA hydro-lyase (2-methylfumaryl-CoA-forming), encoded by WP_001059070.1 or A1SW_RS00225 or A1SW_RS09100.
- CoA + NAD+ + Propanal => H+ + NADH + Propanoyl-CoA in the cytosol. methylmalonate-semialdehyde dehydrogenase (propanol) (EC 1.2.1.27), encoded by A1SW_RS22900.